AGORA2 Helicobacter pylori Hp P 1: Glutathione metabolism
Organism: Helicobacter pylori Hp P 1
8 reactions and 5 genes.
Reactions are grouped by the subsystem they have in other AGORA2 strains.

reaction | equation | compartment | EC | gene rule | PMID
5GLUP5T1: (5-Glutamyl)-peptide:amino-acid 5-glutamyltransferase | L-3-Cyanoalanine + L-glutamate + H+ ⇌ gamma-Glutamyl-beta-cyanoalanine + H2O | cytoplasm | 2.3.2.2 | AYS54_RS06545 | -
5GLUP5T2: (5-Glutamyl)-peptide:amino-acid 5-glutamyltransferase | L-3-Cyanoalanine + L-glutamate + 2 H+ → gamma-Glutamyl-3-aminopropiononitrile + CO2 + H2O | cytoplasm | 2.3.2.2 | AYS54_RS06545 | -
AMPTASECG: Alanyl Aminopeptidase (Cys-Gly) | L-cysteinylglycine + H2O → L-cysteine + Glycine | cytoplasm | 3.4.11.1, 3.4.11.2, 3.4.11.23, 3.4.13.-, 3.4.13.18 | AYS54_RS07495 or AYS54_RS03815 | -
GLUCYS: Gamma-Glutamylcysteine Synthetase | ATP + L-cysteine + L-glutamate → ADP + gamma-L-Glutamyl-L-cysteine + H+ + phosphate | cytoplasm | 6.3.2.2 | - | -
GTHS: Glutathione Synthetase | ATP + gamma-L-Glutamyl-L-cysteine + Glycine → ADP + Reduced glutathione + H+ + phosphate | cytoplasm | 6.3.2.3 | - | -
PGCGGCT: Glutathione:poly(4-glutamyl-cysteinyl)glycine 4-glutamylcysteinyltransferase | (gamma-Glutamylcysteine)n-glycine + Reduced glutathione ⇌ [Glu(-Cys)]n+1-Gly + Glycine | cytoplasm | - | WP_001254567.1 | -
GGTA: Gamma-glutamyltransferase | L-cysteinylglycine + L-glutamate → Reduced glutathione + H2O | cytoplasm | 2.3.2.2 | AYS54_RS06545 | -
TPTHOR: trypanothione:hydroperoxide oxidoreductase | N1,N8-Bis(glutathionyl)spermidine + Hydroperoxide ⇌ H2O + ROH + Trypanothione disulfide | cytoplasm | - | WP_000412959.1 | -